cl2-2b_transposed_filled_constrained (YahyaFarooqi/AntiGEM): genome-scale metabolic model of Bacillus subtilis subsp. subtilis str. 168
File cl2-2b_transposed_filled_constrained.xml in the GitHub repository YahyaFarooqi/AntiGEM.

The model has 357 reactions, 362 metabolites and 348 genes. Metabolites by compartment: cytosol 338, extracellular space 24.
The model file names no subsystems; reactions are grouped by the subsystem or pathway that their identifiers have in BiGG, VMH, KEGG or MetaCyc, so a group may be only a fragment of its pathway.

Subsystems (reactions, genes):
- Nucleotide Salvage Pathway: 28, 20
- Lipids: 27, 21
- Cofactor and Prosthetic Group Biosynthesis: 24, 24
- Exchange and demand reactions: 18, 0
- Membrane Lipid Metabolism: 17, 10
- Purine and Pyrimidine Biosynthesis: 17, 16
- Cell Envelope Biosynthesis: 17, 18
- Transport: 15, 18
- Valine, leucine, and isoleucine metabolism: 15, 12
- Amino acids and related molecules: 12, 11
- Tyrosine, Tryptophan, and Phenylalanine Metabolism: 12, 13
- Arginine and proline metabolism: 11, 16
- Glycolysis / Gluconeogenesis: 10, 14
- Threonine and Lysine Metabolism: 9, 11
- Cell wall: 9, 13
- Folate Metabolism: 8, 10
- Transport, extracellular: 8, 6
- Alternate Carbon Metabolism: 8, 7
- Citric Acid Cycle: 7, 12
- Methionine Metabolism: 7, 6
- Fatty acid synthesis: 7, 9
- Histidine metabolism: 6, 6
- Fatty Acid Degradation: 5, 9
- Pentose phosphate pathway: 5, 4
- Alanine and Aspartate Metabolism: 4, 6
- Glycine and Serine Metabolism: 4, 4
- Nucleotides and nucleic acids: 4, 6
- Membrane bioenergetics: 3, 10
- Valine, leucine and isoleucine degradation: 3, 4
- Pyruvate metabolism: 2, 2
- Coenzymes and prosthetic groups: 2, 2
- Biomass and maintenance functions: 2, 0
- Oxidative Phosphorylation: 2, 12
- Nucleotide Metabolism: 2, 2
- Terpenoid backbone biosynthesis: 2, 0
- Teichoic acid biosynthesis: 2, 3
- Glutamate metabolism: 2, 3
- Glyoxylate and dicarboxylate metabolism: 2, 4
- Anaplerotic Reactions: 2, 2
- Ubiquinone and other terpenoid-quinone biosynthesis: 1, 1
- Carbohydrate Metabolism: 1, 1
- Sulfur metabolism: 1, 1
- Alternate Carbon, Butanediol Metabolism: 1, 7
- Purine metabolism (De novo): 1, 2
- Glycerolipid metabolism: 1, 2
- ROS Detoxification: 1, 3
- Cholesterol metabolism: 1, 0
- Purine metabolism: 1, 1
- Folate biosynthesis: 1, 1
- Butanoate metabolism: 1, 0
- Glycerophospholipid metabolism: 1, 1
- Pyrimidine metabolism: 1, 1
- Nucleotides: 1, 1
- Carbohydrates and related molecules: 1, 3
- Phosphate and sulfur: 1, 2
- Aminosugars metabolism: 1, 2

Biomass reaction B subtilis biomass  demand: 0.000367 10-Formyltetrahydrofolate + 0.266902 L-Alanine + 0.00467 AMP + 0.193021 L-Arginine + 0.147987 L-Asparagine + 0.148014 L-Aspartate + 105.053 ATP + 0.003205 Calcium + 5e-06 Cardiolipin B subtilis + 0.000251 CDP + 0.001042 CMP + 0.038902 CTP + 0.05699 L-Cysteine + 0.00011 Diglucosyl 1 2 diacylglycerol + 0.022982 DATP + 0.01738 DCTP + 0.017398 DGTP + 0.022899 DTTP + 0.00345 Iron (Fe3+) + 0.00018 GDP + 0.260335 L-Glutamine + 0.260378 L-Glutamate + 0.408288 Glycine + 0.000503 GMP + 0.003624 Glycerol teichoic acid n45 unlinked unsubstituted + 0.002347 Glycerol teichoic acid n45 unlinked D ala substituted + 0.001819 Glycerol teichoic acid n45 unlinked glucose substituted + 0.062667 GTP + 105 H2O + 0.081739 L-Histidine + 0.269905 L-Isoleucine + 0.706312 Potassium + 0.346445 L-Leucine + 7e-06 Lipoteichoic acid n24 linked glucose substituted + 6e-06 Lipoteichoic acid n24 linked N acetyl D glucosamine + 1.8e-05 Lipoteichoic acid n24 linked D alanine substituted + 1.5e-05 Lipoteichoic acid n24 linked unsubstituted + 0.323093 L-Lysine + 2.2e-05 Lysylphophatidylglycerol + 8.6e-05 Monoglucosyl 1 2 diacylglycerol + 0.113326 L-Methionine + 0.101714 Magnesium + 0.000266 Menaquinol 7 + 0.016164 Nicotinamide adenine dinucleotide + 0.000934 Nicotinamide adenine dinucleotide phosphate + 0.000216 Nicotinamide adenine dinucleotide phosphate - reduced + 0.101817 Peptidoglycan subunit of Bacillus subtilis + 0.000176 Phosphatidylglycerol B subtils + 0.175939 L-Phenylalanine + 0.000918 Diphosphate + 0.160642 L-Proline + 0.00056 Phosphatidylethanolamine B subtilis + 0.216213 L-Serine + 6.6e-05 Triglucosyl 1 2 diacylglycerol + 0.003112 Minor teichoic acid acetylgalactosamine glucose phosphate n30 + 0.186317 L-Threonine + 0.054336 L-Tryptophan + 0.110824 L-Tyrosine + 0.041501 UTP + 0.306734 L-Valine => 104.997 ADP + 105 H+ + 104.986 Phosphate